A KEGG organism pathway
Organism: Microbacterium sp. BH-3-3-3 (Prokaryotes > Bacteria > Actinomycetota > Microbacterium)
Genes are placed on KEGG's reference pathway by orthology. The organism may not use every step.

Reactions:
* 3-Hydroxy-3-(4-methylpent-3-en-1-yl)glutaryl-CoA => 7-Methyl-3-oxo-6-octenoyl-CoA. 3-Hydroxy-3-(4-methylpent-3-en-1-yl)glutaryl-CoA <=> 7-Methyl-3-oxo-6-octenoyl-CoA + Acetate (R08090, EC 4.1.3.4). Catalysed by hydroxymethylglutaryl-CoA lyase: BJP65_11485.
* 7-Methyl-3-oxo-6-octenoyl-CoA => 5-Methylhex-4-enoyl-CoA. 7-Methyl-3-oxo-6-octenoyl-CoA + CoA <=> 5-Methylhex-4-enoyl-CoA + Acetyl-CoA (R08091, EC 2.3.1.16). Catalysed by acetyl-CoA acyltransferase: BJP65_01235.
* (2E)-5-Methylhexa-2,4-dienoyl-CoA => 3-Hydroxy-5-methylhex-4-enoyl-CoA. (2E)-5-Methylhexa-2,4-dienoyl-CoA + H2O <=> 3-Hydroxy-5-methylhex-4-enoyl-CoA (R08093, EC 4.2.1.17). Catalysed by enoyl-CoA hydratase: BJP65_10640.
* 5-Methyl-3-oxo-4-hexenoyl-CoA => 3-Methylcrotonyl-CoA. 5-Methyl-3-oxo-4-hexenoyl-CoA + CoA <=> 3-Methylcrotonyl-CoA + Acetyl-CoA (R08095, EC 2.3.1.16). Catalysed by acetyl-CoA acyltransferase: BJP65_01235.
* cis-2-Methyl-5-isopropylhexa-2,5-dienoyl-CoA => 3-Hydroxy-2,6-dimethyl-5-methylene-heptanoyl-CoA. cis-2-Methyl-5-isopropylhexa-2,5-dienoyl-CoA + H2O <=> 3-Hydroxy-2,6-dimethyl-5-methylene-heptanoyl-CoA (R06411, EC 4.2.1.17). Catalysed by enoyl-CoA hydratase: BJP65_10640.
* trans-2-Methyl-5-isopropylhexa-2,5-dienoyl-CoA => 3-Hydroxy-2,6-dimethyl-5-methylene-heptanoyl-CoA. trans-2-Methyl-5-isopropylhexa-2,5-dienoyl-CoA + H2O <=> 3-Hydroxy-2,6-dimethyl-5-methylene-heptanoyl-CoA (R06412, EC 4.2.1.17). Catalysed by enoyl-CoA hydratase: BJP65_10640.
* Links (R)-(+)-Citronellal and Citronellate. (R)-(+)-Citronellal + NAD+ + H2O <=> Citronellate + NADH + H+ (R08087, EC 1.2.1.-). Catalysed by citronellol/citronellal dehydrogenase: BJP65_10465.
* Links (S)-(-)-Citronellal and Citronellate. (S)-(-)-Citronellal + NAD+ + H2O <=> Citronellate + NADH + H+ (R08096, EC 1.2.1.-). Catalysed by citronellol/citronellal dehydrogenase: BJP65_10465.
* Links beta-Citronellol and (R)-(+)-Citronellal. beta-Citronellol + NAD+ <=> (R)-(+)-Citronellal + NADH + H+ (R10125, EC 1.1.1.-). Catalysed by citronellol/citronellal dehydrogenase: BJP65_10465.
* Links (-)-Citronellol and (S)-(-)-Citronellal. (-)-Citronellol + NAD+ <=> (S)-(-)-Citronellal + NADH + H+ (R10126, EC 1.1.1.-). Catalysed by citronellol/citronellal dehydrogenase: BJP65_10465.

This pathway is Pinene, camphor and geraniol degradation - Microbacterium sp. BH-3-3-3.
KEGG pathway mih00907
Class: Metabolism > Metabolism of terpenoids and polyketides
